Nucleotide metabolism - Cupriavidus necator NH9
KEGG pathway cuh01232
Organism: Cupriavidus necator NH9 (Prokaryotes > Bacteria > Betaproteobacteria > Cupriavidus)
Genes are placed on KEGG's reference pathway by orthology. The organism may not use every step.
Class: Pathway map

[Deoxyribonucleotide biosynthesis, ADP/GDP/CDP/UDP => dATP/dGTP/dCTP/dUTP (module M00053, complete in this genome)]
1. ADP => dADP. dADP + Thioredoxin disulfide + H2O <=> Thioredoxin + ADP (R02017, EC 1.17.4.1). Catalysed by ribonucleoside-diphosphate reductase alpha chain: BJN34_12195, BJN34_17185; ribonucleoside-diphosphate reductase beta chain: BJN34_17180.
2. dADP <=> dATP. ATP + dADP <=> ADP + dATP (R01137, EC 2.7.4.6). Catalysed by nucleoside-diphosphate kinase: BJN34_12080.
3. New starting compound: GDP => dGDP. dGDP + Thioredoxin disulfide + H2O <=> GDP + Thioredoxin (R02019, EC 1.17.4.1). Catalysed by ribonucleoside-diphosphate reductase alpha chain: BJN34_12195, BJN34_17185; ribonucleoside-diphosphate reductase beta chain: BJN34_17180.
4. dGDP <=> dGTP. ATP + dGDP <=> ADP + dGTP (R01857, EC 2.7.4.6). Catalysed by nucleoside-diphosphate kinase: BJN34_12080.
5. New starting compound: CDP => dCDP. dCDP + Thioredoxin disulfide + H2O <=> Thioredoxin + CDP (R02024, EC 1.17.4.1). Catalysed by ribonucleoside-diphosphate reductase alpha chain: BJN34_12195, BJN34_17185; ribonucleoside-diphosphate reductase beta chain: BJN34_17180.
6. dCDP <=> dCTP. ATP + dCDP <=> ADP + dCTP (R02326, EC 2.7.4.6). Catalysed by nucleoside-diphosphate kinase: BJN34_12080.
7. New starting compound: UDP <=> dUDP. dUDP + Thioredoxin disulfide + H2O <=> Thioredoxin + UDP (R02018, EC 1.17.4.1). Catalysed by ribonucleoside-diphosphate reductase alpha chain: BJN34_12195, BJN34_17185; ribonucleoside-diphosphate reductase beta chain: BJN34_17180.
8. dUDP <=> dUTP. ATP + dUDP <=> ADP + dUTP (R02331, EC 2.7.4.6). Catalysed by nucleoside-diphosphate kinase: BJN34_12080.

[Pyrimidine deoxyribonucleotide biosynthesis, UDP => dTTP (module M00938, complete in this genome)]
1. UDP <=> dUDP. Reaction R02018 (BJN34_12195, BJN34_17185, BJN34_17180), as in step 7 of module M00053.
2. dUDP <=> dUTP. Reaction R02331 (BJN34_12080), as in step 8 of module M00053.
3. dUTP => dUMP. dUTP + H2O <=> dUMP + Diphosphate (R02100, EC 3.6.1.23). Catalysed by dUTP diphosphatase: BJN34_16295.
4. dUMP => dTMP. dUMP + 5,10-Methylenetetrahydrofolate <=> Dihydrofolate + dTMP (R02101, EC 2.1.1.45). Catalysed by thymidylate synthase: BJN34_14570.
5. dTMP => dTDP. ATP + dTMP <=> ADP + dTDP (R02094, EC 2.7.4.9). Catalysed by dTMP kinase: BJN34_07850.
6. dTDP <=> dTTP. ATP + dTDP <=> ADP + dTTP (R02093, EC 2.7.4.6). Catalysed by nucleoside-diphosphate kinase: BJN34_12080.

[Guanine ribonucleotide biosynthesis, IMP => GDP,GTP (module M00050, complete in this genome)]
1. IMP => Xanthosine 5'-phosphate. IMP + NAD+ + H2O <=> Xanthosine 5'-phosphate + NADH + H+ (R01130, EC 1.1.1.205). Catalysed by IMP dehydrogenase: BJN34_10355.
2. Xanthosine 5'-phosphate => GMP. ATP + Xanthosine 5'-phosphate + Ammonia <=> AMP + Diphosphate + GMP (R01230, EC 6.3.5.2). Catalysed by GMP synthase (glutamine-hydrolysing): BJN34_10125, BJN34_10345, BJN34_22440. Alternatively: ATP + Xanthosine 5'-phosphate + L-Glutamine + H2O <=> AMP + Diphosphate + GMP + L-Glutamate (R01231, EC 6.3.5.2). Catalysed by GMP synthase (glutamine-hydrolysing): BJN34_10125, BJN34_10345, BJN34_22440.
3. GMP <=> GDP. ATP + GMP <=> ADP + GDP (R00332, EC 2.7.4.8). Catalysed by guanylate kinase: BJN34_05085.
4. GDP <=> GTP. ATP + GDP <=> ADP + GTP (R00330, EC 2.7.4.6). Catalysed by nucleoside-diphosphate kinase: BJN34_12080.

[Pyrimidine ribonucleotide biosynthesis, UMP => UDP/UTP,CDP/CTP (module M00052, complete in this genome)]
1. UMP <=> UDP. ATP + UMP <=> ADP + UDP (R00158, EC 2.7.4.22). Catalysed by uridylate kinase: BJN34_10470.
2. UDP <=> UTP. ATP + UDP <=> ADP + UTP (R00156, EC 2.7.4.6). Catalysed by nucleoside-diphosphate kinase: BJN34_12080.
3. UTP => CTP. ATP + UTP + Ammonia <=> ADP + Orthophosphate + CTP (R00571, EC 6.3.4.2). Catalysed by CTP synthase: BJN34_06245. Alternatively: ATP + UTP + L-Glutamine + H2O <=> ADP + Orthophosphate + CTP + L-Glutamate (R00573, EC 6.3.4.2). Catalysed by CTP synthase: BJN34_06245.
4. CTP <=> CDP. ATP + CDP <=> ADP + CTP (R00570, EC 2.7.4.6). Catalysed by nucleoside-diphosphate kinase: BJN34_12080.

[Adenine ribonucleotide degradation, AMP => Urate (module M00958, complete in this genome)]
1. AMP => IMP. Reaction R00181. No gene is listed for this step.
2. IMP => Inosine. IMP + H2O <=> Inosine + Orthophosphate (R01126, EC 3.1.3.5). Catalysed by 5'-nucleotidase: BJN34_09585, BJN34_27365; 5'/3'-nucleotidase: BJN34_12120.
3. From the substrate of step 1: AMP => Adenosine. AMP + H2O <=> Adenosine + Orthophosphate (R00183, EC 3.1.3.5). Catalysed by 5'-nucleotidase: BJN34_09585, BJN34_27365; 5'/3'-nucleotidase: BJN34_12120.
4. Adenosine => Inosine. Adenosine + H2O <=> Inosine + Ammonia (R01560, EC 3.5.4.4). Catalysed by purine-nucleoside/S-methyl-5'-thioadenosine phosphorylase / adenosine deaminase: BJN34_07290.
5. Inosine <=> Hypoxanthine. Inosine + Orthophosphate <=> Hypoxanthine + alpha-D-Ribose 1-phosphate (R01863, EC 2.4.2.1). Catalysed by purine-nucleoside/S-methyl-5'-thioadenosine phosphorylase / adenosine deaminase: BJN34_07290; purine/pyrimidine-nucleoside phosphorylase: BJN34_16360.
6. Hypoxanthine => Xanthine. Hypoxanthine + NAD+ + H2O <=> Xanthine + NADH + H+ (R01768, EC 1.17.1.4). Catalysed by xanthine dehydrogenase molybdenum-binding subunit: BJN34_18055; xanthine dehydrogenase small subunit: BJN34_05360; xanthine dehydrogenase large subunit: BJN34_05355.
7. Xanthine => Urate. Xanthine + NAD+ + H2O <=> Urate + NADH + H+ (R02103, EC 1.17.1.4). Catalysed by xanthine dehydrogenase molybdenum-binding subunit: BJN34_18055; xanthine dehydrogenase small subunit: BJN34_05360; xanthine dehydrogenase large subunit: BJN34_05355.

[Adenine ribonucleotide biosynthesis, IMP => ADP,ATP (module M00049, complete in this genome)]
1. IMP => N6-(1,2-Dicarboxyethyl)-AMP. GTP + IMP + L-Aspartate <=> GDP + Orthophosphate + N6-(1,2-Dicarboxyethyl)-AMP (R01135, EC 6.3.4.4). Catalysed by adenylosuccinate synthase: BJN34_12010, BJN34_35090.
2. N6-(1,2-Dicarboxyethyl)-AMP => AMP. N6-(1,2-Dicarboxyethyl)-AMP <=> Fumarate + AMP (R01083, EC 4.3.2.2). Catalysed by adenylosuccinate lyase: BJN34_16670.
3. AMP <=> ADP. ATP + AMP <=> 2 ADP (R00127, EC 2.7.4.3). Catalysed by adenylate kinase: BJN34_03610, BJN34_36330.
4. ADP <=> ATP. ATP + NDP <=> ADP + Nucleoside triphosphate (R00331, EC 2.7.4.6). Catalysed by nucleoside-diphosphate kinase: BJN34_12080.

[Guanine ribonucleotide degradation, GMP => Urate (module M00959, complete in this genome)]
1. GMP => Guanosine. GMP + H2O <=> Guanosine + Orthophosphate (R01227, EC 3.1.3.5). Catalysed by 5'-nucleotidase: BJN34_09585, BJN34_27365; 5'/3'-nucleotidase: BJN34_12120.
2. Guanosine <=> Guanine. Guanosine + Orthophosphate <=> Guanine + alpha-D-Ribose 1-phosphate (R02147, EC 2.4.2.1). Catalysed by purine-nucleoside/S-methyl-5'-thioadenosine phosphorylase / adenosine deaminase: BJN34_07290; purine/pyrimidine-nucleoside phosphorylase: BJN34_16360.
3. Guanine => Xanthine. Guanine + H2O <=> Xanthine + Ammonia (R01676, EC 3.5.4.3). Catalysed by guanine deaminase: BJN34_05340, BJN34_25185.
4. Xanthine => Urate. Reaction R02103 (BJN34_18055, BJN34_05360, BJN34_05355), as in step 7 of module M00958.

[Further reactions]
* AMP => Adenine. AMP + H2O <=> Adenine + D-Ribose 5-phosphate (R00182, EC 3.2.2.4). Catalysed by AMP nucleosidase: BJN34_20405.
* Adenine <=> AMP. AMP + Diphosphate <=> Adenine + 5-Phospho-alpha-D-ribose 1-diphosphate (R00190, EC 2.4.2.7). Catalysed by adenine phosphoribosyltransferase: BJN34_02425.
* Adenine => Hypoxanthine. Adenine + H2O <=> Hypoxanthine + Ammonia (R01244, EC 3.5.4.2). Catalysed by adenine deaminase: BJN34_05345.
* Hypoxanthine => IMP. IMP + Diphosphate <=> Hypoxanthine + 5-Phospho-alpha-D-ribose 1-diphosphate (R01132, EC 2.4.2.8). Catalysed by hypoxanthine phosphoribosyltransferase: BJN34_17220.
* dGTP => Deoxyguanosine. dGTP + H2O <=> Deoxyguanosine + Triphosphate (R01856, EC 3.1.5.1). Catalysed by dGTPase: BJN34_18390.
* dGMP => Deoxyguanosine. dGMP + H2O <=> Deoxyguanosine + Orthophosphate (R01968, EC 3.1.3.5). Catalysed by 5'-nucleotidase: BJN34_09585, BJN34_27365; 5'/3'-nucleotidase: BJN34_12120.
* Guanine => GMP. GMP + Diphosphate <=> Guanine + 5-Phospho-alpha-D-ribose 1-diphosphate (R01229, EC 2.4.2.8). Catalysed by hypoxanthine phosphoribosyltransferase: BJN34_17220.
* dGMP <=> dGDP. ATP + dGMP <=> ADP + dGDP (R02090, EC 2.7.4.8). Catalysed by guanylate kinase: BJN34_05085.
* Cytosine => Uracil. Cytosine + H2O <=> Uracil + Ammonia (R00974, EC 3.5.4.1). Catalysed by cytosine/creatinine deaminase: BJN34_04390, BJN34_29795.
* Uracil => UMP. UMP + Diphosphate <=> Uracil + 5-Phospho-alpha-D-ribose 1-diphosphate (R00966, EC 2.4.2.9). Catalysed by uracil phosphoribosyltransferase: BJN34_04875, BJN34_29805; pyrimidine operon attenuation protein / uracil phosphoribosyltransferase: BJN34_15595.
* UMP => Uridine. UMP + H2O <=> Uridine + Orthophosphate (R00963, EC 3.1.3.5). Catalysed by 5'-nucleotidase: BJN34_09585, BJN34_27365; 5'/3'-nucleotidase: BJN34_12120.
* Uridine <=> Uracil. Uridine + Orthophosphate <=> Uracil + alpha-D-Ribose 1-phosphate (R01876, EC 2.4.2.2). Catalysed by purine/pyrimidine-nucleoside phosphorylase: BJN34_16360.
* CMP => Cytidine. CMP + H2O <=> Cytidine + Orthophosphate (R00511, EC 3.1.3.5). Catalysed by 5'-nucleotidase: BJN34_09585, BJN34_27365; 5'/3'-nucleotidase: BJN34_12120.
* CMP <=> CDP. ATP + CMP <=> ADP + CDP (R00512, EC 2.7.4.25). Catalysed by CMP/dCMP kinase: BJN34_04490.
* Cytidine <=> Cytosine. Cytidine + Orthophosphate <=> Cytosine + alpha-D-Ribose 1-phosphate (R02296, EC 2.4.2.2). Catalysed by purine/pyrimidine-nucleoside phosphorylase: BJN34_16360.
* dUMP => dUDP. ATP + dUMP <=> ADP + dUDP (R02098, EC 2.7.4.9). Catalysed by dTMP kinase: BJN34_07850.
* dUMP => Deoxyuridine. dUMP + H2O <=> Deoxyuridine + Orthophosphate (R02102, EC 3.1.3.5). Catalysed by 5'-nucleotidase: BJN34_09585, BJN34_27365; 5'/3'-nucleotidase: BJN34_12120.
* dCMP => Deoxycytidine. dCMP + H2O <=> Deoxycytidine + Orthophosphate (R01664, EC 3.1.3.5). Catalysed by 5'-nucleotidase: BJN34_09585, BJN34_27365; 5'/3'-nucleotidase: BJN34_12120.
* dCMP <=> dCDP. ATP + dCMP <=> ADP + dCDP (R01665, EC 2.7.4.25). Catalysed by CMP/dCMP kinase: BJN34_04490.
* dCTP => dUTP. dCTP + H2O <=> dUTP + Ammonia (R02325, EC 3.5.4.13). Catalysed by dCTP deaminase: BJN34_15685.
* dTMP => Thymidine. dTMP + H2O <=> Thymidine + Orthophosphate (R01569, EC 3.1.3.5). Catalysed by 5'-nucleotidase: BJN34_09585, BJN34_27365; 5'/3'-nucleotidase: BJN34_12120.
* Thymidine <=> Thymine. Thymidine + Orthophosphate <=> Thymine + 2-Deoxy-D-ribose 1-phosphate (R01570, EC 2.4.2.2, 2.4.2.4). Catalysed by thymidine phosphorylase: BJN34_24410; purine/pyrimidine-nucleoside phosphorylase: BJN34_16360.
* dTTP => dTMP. dTTP + H2O <=> dTMP + Diphosphate (R11323, EC 3.6.1.-). Catalysed by nucleoside triphosphate pyrophosphatase: BJN34_04835.
* Adenosine <=> AMP. ATP + Adenosine <=> ADP + AMP (R00185, EC 2.7.1.20). Catalysed by adenosine kinase: BJN34_16930.
* Adenosine <=> Adenine. Adenosine + Orthophosphate <=> Adenine + alpha-D-Ribose 1-phosphate (R01561, EC 2.4.2.1). Catalysed by purine-nucleoside/S-methyl-5'-thioadenosine phosphorylase / adenosine deaminase: BJN34_07290; purine/pyrimidine-nucleoside phosphorylase: BJN34_16360.
* Xanthine => Xanthosine 5'-phosphate. Xanthosine 5'-phosphate + Diphosphate <=> Xanthine + 5-Phospho-alpha-D-ribose 1-diphosphate (R02142, EC 2.4.2.8). Catalysed by hypoxanthine phosphoribosyltransferase: BJN34_17220.
* Xanthosine 5'-phosphate => Xanthosine. Xanthosine 5'-phosphate + H2O <=> Xanthosine + Orthophosphate (R02719, EC 3.1.3.5). Catalysed by 5'-nucleotidase: BJN34_09585, BJN34_27365; 5'/3'-nucleotidase: BJN34_12120.
* Xanthosine <=> Xanthine. Xanthosine + Orthophosphate <=> Xanthine + alpha-D-Ribose 1-phosphate (R02297, EC 2.4.2.1). Catalysed by purine/pyrimidine-nucleoside phosphorylase: BJN34_16360.
* UTP => UMP. UTP + H2O <=> UMP + Diphosphate (R00662, EC 3.6.1.-). Catalysed by nucleoside triphosphate pyrophosphatase: BJN34_04835; UTP pyrophosphatase: BJN34_18015.
* CTP => CMP. CTP + H2O <=> CMP + Diphosphate (R00515, EC 3.6.1.-). Catalysed by nucleoside triphosphate pyrophosphatase: BJN34_04835.
* XTP => Xanthosine 5'-phosphate. XTP + H2O <=> Xanthosine 5'-phosphate + Diphosphate (R02720, EC 3.6.1.66). Catalysed by XTP/dITP diphosphohydrolase: BJN34_05060.
* dIDP <=> dITP. ATP + dIDP <=> ADP + dITP (R03530, EC 2.7.4.6). Catalysed by nucleoside-diphosphate kinase: BJN34_12080.
* dITP => 2'-Deoxyinosine 5'-phosphate. dITP + H2O <=> 2'-Deoxyinosine 5'-phosphate + Diphosphate (R03531, EC 3.6.1.66). Catalysed by XTP/dITP diphosphohydrolase: BJN34_05060.
* 2'-Deoxyinosine 5'-phosphate => Deoxyinosine. 2'-Deoxyinosine 5'-phosphate + H2O <=> Deoxyinosine + Orthophosphate (R12958, EC 3.1.3.5). Catalysed by 5'-nucleotidase: BJN34_09585, BJN34_27365; 5'/3'-nucleotidase: BJN34_12120.
* IDP <=> ITP. ATP + IDP <=> ADP + ITP (R00722, EC 2.7.4.6). Catalysed by nucleoside-diphosphate kinase: BJN34_12080.
* dAMP <=> dADP. ATP + dAMP <=> ADP + dADP (R01547, EC 2.7.4.3). Catalysed by adenylate kinase: BJN34_03610, BJN34_36330.
* dAMP => Deoxyadenosine. dAMP + H2O <=> Deoxyadenosine + Orthophosphate (R02088, EC 3.1.3.5). Catalysed by 5'-nucleotidase: BJN34_09585, BJN34_27365; 5'/3'-nucleotidase: BJN34_12120.

[Modules complete in this genome]
* Adenine ribonucleotide biosynthesis, IMP => ADP,ATP (M00049)
* Guanine ribonucleotide biosynthesis, IMP => GDP,GTP (M00050)
* Pyrimidine ribonucleotide biosynthesis, UMP => UDP/UTP,CDP/CTP (M00052)
* Deoxyribonucleotide biosynthesis, ADP/GDP/CDP/UDP => dATP/dGTP/dCTP/dUTP (M00053)
* Pyrimidine deoxyribonucleotide biosynthesis, UDP => dTTP (M00938)
* Guanine ribonucleotide degradation, GMP => Urate (M00959)
* Adenine ribonucleotide degradation, AMP => Urate (M00958)
